YL44 (AGStecher/OMM12-Resource): L-aspartate degradation III (anaerobic)
Organism: Akkermansia muciniphila
3 reactions and 2 genes.

1. L-Glutamate:ammonia ligase (ADP-forming), EC 6.3.1.2
   NH3 + ATP + L-Glutamate => Phosphate + H+ + ADP + L-Glutamine  (cytosol)
   Genes: QQR33398_1 or QQR33403_1

2. glutamine synthetase, putative, EC 6.3.1.2
   NH3 + ATP + Undecaprenyl-diphospho-N-acetylmuramoyl-(N-acetylglucosamine)-L-alanyl-D-glutamyl-L-lysyl-D-alanyl-D-alanine => Phosphate + H+ + ADP + Undecaprenyl-diphospho-N-acetylmuramoyl-(N-acetylglucosamine)-L-alanyl-D-glutaminyl-L-lysyl-D-alanyl-D-alanine  (cytosol)
   Genes: QQR33398_1 or QQR33403_1

3. glutamine synthetase, putative, EC 6.3.1.2
   NH3 + ATP + Undecaprenyl-diphospho-N-acetylmuramoyl--N-acetylglucosamine-L-ala-D-glu-meso-2-6-diaminopimeloyl-D-ala-D-ala => Phosphate + H+ + ADP + Undecaprenyl-diphospho-N-acetylmuramoyl-(N-acetylglucosamine)-L-alanyl-D-glutaminyl-meso-2,6-diaminopimeloyl-D-alanyl-D-alanine  (cytosol)
   Genes: QQR33398_1 or QQR33403_1